Phaeodactylum tricornutum CCAP 1055_GCF_000150955.2.seed (wupeng1998/PEAR), a genome-scale metabolic model of Phaeodactylum tricornutum: subsystems with one or two reactions
The model file names no subsystems; reactions are grouped by the subsystem or pathway that their identifiers have in BiGG, VMH, KEGG or MetaCyc, so a group may be only a fragment of its pathway.

Biosynthesis of siderophore group nonribosomal peptides
- H2O + Isochorismate => Pyruvate + 2,3-Dihydroxy-2,3-dihydrobenzoate in the cytosol. Isochorismate pyruvate-hydrolase (EC 3.3.2.1), encoded by XP_002178680.1 or XP_002180928.1 or XP_002177603.1 or XP_002180462.1.

Starch and sucrose metabolism
- H2O + Maltose => 2 D-Glucose in the cytosol. maltose glucohydrolase (EC 3.2.1.20), encoded by XP_002178760.1.
- H2O + CELB => 2 D-Glucose in the cytosol. cellobiose glucohydrolase (EC 3.2.1.21, 3.2.1.74), encoded by XP_002185317.1 or XP_002184524.1 or XP_002179173.1.

(aminomethyl)phosphonate degradation
- H2O + PPi => 2 Phosphate + H+ in the cytosol. diphosphate phosphohydrolase (EC 3.6.1.1), encoded by XP_002182345.1 or XP_002177756.1.

Taurine and hypotaurine metabolism
- ATP + Acetate <=> ADP + Acetylphosphate in the cytosol. ATP:acetate phosphotransferase (EC 2.7.2.1, 2.7.2.15), encoded by XP_002180733.1.

Inositol phosphate metabolism
- H2O + Inositol 1-phosphate => Phosphate + L-Inositol in the cytosol. 1D-myo-Inositol 1-phosphate phosphohydrolase (EC 3.1.3.25), encoded by XP_002178080.1 or XP_002182113.1.
- H2O + Inositol 4-phosphate => Phosphate + L-Inositol in the cytosol. 1D-myo-Inositol 4-phosphate phosphohydrolase (EC 3.1.3.25), encoded by XP_002178080.1 or XP_002182113.1.

Cyanoamino acid metabolism
- L-Glutamate + L-3-Cyanoalanine <=> H2O + gamma-Glutamyl-beta-cyanoalanine in the cytosol. (5-Glutamyl)-peptide:amino-acid 5-glutamyltransferase (EC 2.3.2.2), encoded by XP_002178726.1 or XP_002178865.1.

L-lysine biosynthesis I
- Pyruvate + L-Aspartate4-semialdehyde => 2 H2O + H+ + Dihydrodipicolinate in the cytosol. L-Aspartate-4-semialdehyde hydro-lyase (adding pyruvate and cyclizing) (EC 4.2.1.52), encoded by XP_002178904.1.

glycerol degradation I
- Glycerol [cytosol] <=> Glycerol [extracellular]. glycerol transport in/out via diffusion reversible, encoded by XP_002179009.1.

Aminobenzoate degradation
- H2O + Benzamide => NH3 + Benzoate in the cytosol. Acylamide aminohydrolase (EC 3.5.1.4), encoded by XP_002183544.1.
- H2O + 4-Nitrophenyl phosphate => Phosphate + PNP in the cytosol. 4-Nitrophenyl phosphate phosphohydrolase (EC 3.1.3.1, 3.1.3.2, 3.1.3.41), encoded by XP_002184454.1 or XP_002181876.1.

superoxide radicals degradation
- O2 + H2O2 => 2 H+ + 2 O2- in the cytosol. Superoxide:superoxide oxidoreductase (EC 1.15.1.1), encoded by XP_002177253.1 or XP_002180497.1.

Benzoate degradation
- 5 H+ + Succinyl-CoA + 3-Oxoadipate <=> Succinate + 3-Oxoadipyl-CoA in the cytosol. Succinyl-CoA:3-oxoadipate CoA-transferase (EC 2.8.3.6), encoded by XP_002184327.1.

Lysine degradation
- L-Lysine <=> L-beta-Lysine in the cytosol. L-Lysine 2,3-aminomutase (EC 5.4.3.2), encoded by XP_002179503.1.
- 2-Oxo-6-aminocaproate => H2O + H+ + delta1-Piperideine-2-carboxylate in the cytosol. 6-Amino-2-oxohexanoate cyclation, no gene assigned.

rubber biosynthesis
- Isopentenyldiphosphate + Farnesyldiphosphate => PPi + H+ + trans,trans,cis-Geranylgeranyl diphosphate in the cytosol. Farnesyl diphosphate:Isopentenyl diphosphate farnesyl cistransferase (EC 2.5.1.-), encoded by XP_002180788.1 or XP_002178847.1.

formaldehyde oxidation II (glutathione-dependent)
- NADP + S-(Hydroxymethyl)glutathione <=> NADPH + H+ + S-Formylglutathione in the cytosol. S-(hydroxymethyl)glutathione:NADP+ oxidoreductase (EC 1.1.1.284), encoded by XP_002176667.1.

heterolactic fermentation
- NAD + 6-Phospho-D-gluconate => NADH + CO2 + D-Ribulose5-phosphate in the cytosol. rxn11040 (EC 1.1.1.343, 1.1.1.44), encoded by XP_002179525.1 or XP_002185945.1 or XP_002179526.1.

ATP biosynthesis
- ADP [cytosol] + Phosphate [cytosol] + 4 H+ [extracellular] <=> H2O [cytosol] + ATP [cytosol] + 3 H+ [cytosol]. F(1)-ATPase (EC 3.6.3.14, 7.1.2.2), encoded by XP_002177917.1 and (XP_002180505.1 or XP_002178139.1) and (XP_002182175.1 or XP_002182174.1).

Geraniol degradation
- 3-Hydroxy-3-(4-methylpent-3-en-1-yl)glutaryl-CoA <=> Acetate + 7-Methyl-3-oxo-6-octenoyl-CoA in the cytosol. 3-hydroxy-3-(4-methylpent-3-en-1-yl)glutaryl-CoA acetate-lyase (7-methyl-3-oxooct-6-enoyl-CoA-forming) (EC 4.1.3.26, 4.1.3.4), encoded by XP_002181269.1.

adenosylcobalamin biosynthesis II (aerobic)
- S-Adenosyl-L-methionine + UroporphyrinogenIII <=> S-Adenosyl-homocysteine + H+ + Precorrin 1 in the cytosol. S-adenosyl-L-methionine:uroporphyrinogen-III C-methyltransferase (EC 2.1.1.107), encoded by XP_002180504.1.
- S-Adenosyl-L-methionine + Precorrin 1 <=> S-Adenosyl-homocysteine + Precorrin 2 in the cytosol. S-adenosyl-L-methionine:precorrin-1 C-methyltransferase (EC 2.1.1.107), encoded by XP_002180504.1.

D-Alanine metabolism
- L-Alanine <=> D-Alanine in the cytosol. alanine racemase (EC 5.1.1.1), encoded by XP_002181328.1.
- ATP + 2 D-Alanine => Ala-Ala + ADP + Phosphate + H+ in the cytosol. D-AlanineD-Alanine ligase (ADP-forming) (EC 6.3.2.4), no gene assigned.

Propanoate metabolism
- CoA + Propionyladenylate => AMP + H+ + Propionyl-CoA in the cytosol. Propionyladenylate:CoA propionyltransferase (EC 6.2.1.1, 6.2.1.17), encoded by XP_002176184.1 or XP_002183764.1.
- NADH + H+ + Propanal <=> NAD + Optal in the cytosol. Propane-1,3-diol:NAD+ 1-oxidoreductase (EC 1.1.1.1, 1.1.1.202), encoded by XP_002179196.1 or XP_002180508.1 or XP_002184026.1.

Butanoate metabolism
- ATP + CoA + Acetoacetate => PPi + AMP + H+ + Acetoacetyl-CoA in the cytosol. Acetoacetate:CoA ligase (AMP-forming) (EC 6.2.1.16), encoded by XP_002177356.1 or XP_002180281.1 or XP_002186275.1 or XP_002179636.1 or XP_002178079.1 or XP_002179946.1.

superpathway of methylglyoxal degradation
- D-Lactate + Ubiquinone-8 => Pyruvate + Ubiquinol-8 in the cytosol. D-lactate dehydrogenase (EC 1.1.-.-, 1.1.2.4, 1.1.5.-), encoded by XP_002176437.1.

aerobic respiration I (cytochrome c)
- NADH + H+ + Ubiquinone-8 => NAD + Ubiquinol-8 in the cytosol. dihydronicotinamide adenine dinucleotide-coenzyme Q reductase (EC 1.6.5.2, 1.6.5.3, 1.6.5.9), encoded by XP_002178478.1 or XP_002179552.1 or XP_002184939.1.
- Succinate + Ubiquinone-8 <=> Fumarate + Ubiquinol-8 in the cytosol. fumarate reductase complex (i.e. FRD, involved in anaerobic respiration, repressed in aerobic respiration) (EC 1.3.5.1, 1.3.99.1), encoded by XP_002184001.1 or XP_002186498.1.

Sulfur metabolism
- 3-phosphoadenylylsulfate + trdrd => Adenosine 3-5-bisphosphate + H+ + Sulfite + trdox in the cytosol. adenosine 3',5'-bisphosphate,sulfite:oxidized-thioredoxin oxidoreductase (3'-phosphoadenosine-5'-phosphosulfate -forming) (EC 1.8.4.8), encoded by XP_002183039.1 or XP_002177672.1 or XP_002180660.1.
- 2 Cytochrome c3+ + H2S => H+ + S + 2 Cytochrome c2+ in the cytosol. hydrogen-sulfide:flavocytochrome c oxidoreductase (EC 1.8.2.3), no gene assigned.

phenylmercury acetate degradation
- NADP + Hg <=> NADPH + H+ + Hg2+ in the cytosol. Hg:NADP+ oxidoreductase (EC 1.16.1.1), encoded by XP_002184357.1.

Selenocompound metabolism
- H2O + ATP + Selenide => Phosphate + AMP + 2 H+ + Selenophosphate in the cytosol. ATP:selenide, water phosphotransferase (EC 2.7.9.3), encoded by XP_002183682.1.

long-chain fatty acid activation
- ATP + CoA + ocdca => PPi + AMP + H+ + strcoa in the cytosol. acyl-coenzyme A ligase (EC 6.2.1.3), encoded by XP_002177356.1 or XP_002180281.1 or XP_002186275.1 or XP_002179636.1 or XP_002178079.1 or XP_002179946.1.
- ATP + CoA + Myristic acid => PPi + AMP + H+ + Myristoyl-CoA in the cytosol. acyl-coenzyme A ligase (EC 6.2.1.3), encoded by XP_002177356.1 or XP_002180281.1 or XP_002186275.1 or XP_002179636.1 or XP_002178079.1 or XP_002179946.1.

Styrene degradation
- H2O + Acrylamide => NH3 + Acrylate in the cytosol. AMID5 (EC 3.5.1.4), encoded by XP_002183544.1.

superpathway of histidine, purine, and pyrimidine biosynthesis
- S-Dihydroorotate + Ubiquinone-8 => Orotate + Ubiquinol-8 in the cytosol. (S)-dihydroorotate:quinone oxidoreductase (EC 1.3.3.1, 1.3.5.2), encoded by XP_002183522.1.

9-decynoate biosynthesis
- ATP + Decanoate + ACP => PPi + AMP + H+ + Decanoyl-ACP in the cytosol. acyl-[acyl-carrier-protein] synthetase  (n-C10:0) (EC 6.2.1.20), encoded by XP_002177573.1.

sedoheptulose bisphosphate bypass
- ATP + Sedoheptulose7-phosphate => ADP + H+ + Sedoheptulose 1,7-bisphosphate in the cytosol. ATP:Sedoheptulose 7-phosphate 1-phosphotransferase (EC 2.7.1.11), encoded by XP_002185307.1 or XP_002182086.1 or XP_002185308.1.

pentose phosphate pathway (oxidative branch) I
- NADP + D-glucose-6-phosphate <=> NADPH + H+ + 6-phospho-D-glucono-1-5-lactone in the cytosol. D-glucose-6-phosphate:NADP+ 1-oxidoreductase (EC 1.1.1.363, 1.1.1.49), encoded by XP_002183714.1.

biotin biosynthesis II
- L-Lysine + 8-Amino-7-oxononanoate <=> 7-8-Diaminononanoate + Allysine in the cytosol. L-lysine:8-amino-7-oxononanoate aminotransferase (EC 2.6.1.105), encoded by XP_002179030.1.

pyruvate fermentation to acetate and lactate I
- NAD + CoA + Pyruvate => NADH + CO2 + Acetyl-CoA in the cytosol. pyruvate:NAD+ 2-oxidoreductase (CoA-acetylating) (EC 1.2.1.-, 1.2.1.M10, 1.2.4.1), encoded by XP_002183630.1 or XP_002184042.1 or XP_002180179.1 or XP_002177160.1 or XP_002181796.1 or XP_002185022.1 or XP_002176158.1 or XP_002182109.1 or XP_002183630.1.

superpathway of carotenoid biosynthesis in plants
- Ubiquinone-8 + (9Z,7'Z,9'Z)-7,8-dihydro-psi,psi-carotene <=> 7,9,7',9'-Tetra-cis-lycopene + Ubiquinol-8 in the cytosol. zeta-carotene desaturase, encoded by XP_002186389.1 or XP_002176685.1 or XP_002176947.1 or XP_002176946.1 or XP_002183881.1 or XP_002180171.1 or XP_002184512.1.

methylerythritol phosphate pathway I
- H2O + 1-Hydroxy-2-methyl-2-butenyl 4-diphosphate + Oxidized-flavodoxins <=> 2 H+ + 2-C-methyl-D-erythritol2-4-cyclodiphosphate + Reduced-flavodoxins in the cytosol. rxn43581_c0 (EC 1.17.7.3), encoded by XP_002179061.1.

lipoate biosynthesis and incorporation III (Bacillus)
- Octanoyl-ACP + Gcv-H <=> H+ + ACP + N(6)-octanoyl-L-lysine residue in the cytosol. octanoyl:GcvH transferase (EC 2.3.1.181), encoded by XP_002177988.1 or XP_002177440.1.

L-lysine degradation VII
- H2O2 + 2-Oxo-6-aminocaproate => H2O + CO2 + 5-Aminopentanoate in the cytosol. RXN-8243, no gene assigned.

superpathway of (Kdo)2-lipid A biosynthesis
- D-Ribulose5-phosphate => D-Arabinose5-phosphate in the cytosol. D-arabinose-5-phosphate aldose-ketose-isomerase (EC 5.3.1.13), no gene assigned.

Toluene degradation
- p-Hydroxybenzaldehyde + H2O + NADP => NADPH + 2 H+ + 4-Hydroxybenzoate in the cytosol. 4-Hydroxybenzaldehyde:NADP+ oxidoreductase (EC 1.2.1.7), no gene assigned.

Lipid A-core biosynthesis (E. coli K-12)
- kdo2-lipid a + ADP-L-glycero-D-manno-heptose + 3 H+ => heptosyl-kdo2-lipidA + ADP in the cytosol. heptosyltransferase I (LPS core synthesis) (EC 2.4.-.-), no gene assigned.
- ADP-L-glycero-D-manno-heptose + heptosyl-kdo2-lipidA => ADP + heptosyl-heptosyl-kdo2-lipidA in the cytosol. heptosyltransferase II (LPS core synthesis) (EC 2.-.-.-), no gene assigned.

superpathway of phospholipid biosynthesis I (bacteria)
- Glycerol-3-phosphate + strcoa => CoA + 1-octadecanoyl-sn-glycerol 3-phosphate in the cytosol. acyl-CoA:sn-glycerol-3-phosphate 1-O-acyltransferase (EC 2.3.1.15), no gene assigned.

Tropane, piperidine and pyridine alkaloid biosynthesis
- NADH + NH3 + H+ + Allysine => H2O + NAD + L-Lysine in the cytosol. L-Lysine:NAD+ 6-oxidoreductase (deaminating) (EC 1.4.1.18), no gene assigned.

pyridoxal 5'-phosphate biosynthesis II
- L-Glutamine + ribose-5-phosphate + Glyceraldehyde3-phosphate => 3 H2O + Phosphate + Pyridoxal phosphate + L-Glutamate + H+ in the cytosol. pyridoxal 5'-phosphate synthase (glutamine hydrolyzing) (EC 4.3.3.6), no gene assigned.

UDP-N-acetylmuramoyl-pentapeptide biosynthesis III (meso-diaminopimelate containing)
- ATP + L-Glutamate + UDP-N-acetylmuramoyl-L-alanine => UDP-N-acetyl-alpha-D-muramoyl-L-alanyl-L-glutamate + ADP + Phosphate + H+ in the cytosol. rxn47267_c0 (EC 6.3.2.aa), no gene assigned.
- H2O + ATP + UDP-N-acetyl-alpha-D-muramoyl-L-alanyl-L-glutamate => PPi + AMP + 2 H+ + UDP-N-acetylmuramoyl-L-alanyl-D-glutamate in the cytosol. rxn41387_c0 (EC 5.1.1.e), no gene assigned.

superpathway of pentose and pentitol degradation
- Glycolaldehyde + an oxidized electron carrier => H+ + Glycolate + A(H2) in the cytosol. rxn41185_c0 (EC 1.2.99.-), no gene assigned.

sulfur oxidation II (Fe+3-dependent)
- GSH + S => S-Sulfanylglutathione in the cytosol. R08677 (EC 1.13.11.18), no gene assigned.

sulfide oxidation III (persulfide dioxygenase)
- H2O + O2 + S-Sulfanylglutathione => GSH + H+ + Sulfite in the cytosol. S-sulfanylglutathione:oxygen oxidoreductase (EC 1.13.11.18), no gene assigned.